One subsystem of AGORA2 Salmonella enterica subsp enterica serovar Gallinarum pullorum str RKS5078, a genome-scale metabolic model of Salmonella enterica subsp enterica serovar Gallinarum pullorum str RKS5078, version 2.01: 11 reactions and 20 genes.

- Formamide + Water => Formate + Ammonium in the cytosol. formamidase (EC 3.5.1.49), no gene assigned.
- Formate + Nicotinamide adenine dinucleotide => Carbon dioxide + Nicotinamide adenine dinucleotide - reduced in the cytosol. Formate Dehydrogenase (EC 1.2.1.2), encoded by SPUL_RS06670 or SPUL_RS06680 or SPUL_RS06675 or (SPUL_RS17675 or SPUL_RS17680) or SPUL_RS17690 or SPUL_RS17670.
- Coenzyme A + proton + L-malate <=> Acetyl-CoA + glyoxylate + Water in the cytosol. Glyoxylate synthase, reversible (EC 2.3.3.9), encoded by 1081093.3.4281_44.peg.
- 2 glyoxylate + proton => 2-Hydroxy-3-oxopropanoate + Carbon dioxide in the cytosol. glyoxalate carboligase (EC 4.1.1.47), encoded by SPUL_RS11820.
- 3-hydroxypyruvate <=> 2-Hydroxy-3-oxopropanoate in the cytosol. hydroxypyruvate isomerase (EC 5.3.1.22), encoded by SPUL_RS11815 or SPUL_RS14100.
- 2-Hydroxy-3-oxopropanoate + proton + Nicotinamide adenine dinucleotide - reduced => D-glycerate + Nicotinamide adenine dinucleotide in the cytosol. tartronate semialdehyde reductase irreversible, encoded by SPUL_RS11810 or SPUL_RS15750.
- 2-Hydroxy-3-oxopropanoate + proton + Nicotinamide adenine dinucleotide phosphate - reduced <=> D-glycerate + Nicotinamide adenine dinucleotide phosphate in the cytosol. tartronate semialdehyde reductase, NADP (EC 1.1.1.60), encoded by SPUL_RS11810 or SPUL_RS15750.
- glyoxylate + Water + Nicotinamide adenine dinucleotide => 2 proton + Nicotinamide adenine dinucleotide - reduced + oxalate(2-) in the cytosol. Glyoxylate Oxidase, encoded by SPUL_RS15150.
- proton + (S)-lactaldehyde + Nicotinamide adenine dinucleotide - reduced <=> (S)-propane-1,2-diol + Nicotinamide adenine dinucleotide in the cytosol. lacaldehyde reductase (S-propane-1,2-diol forming) (EC 1.1.1.77), encoded by SPUL_RS14415.
- 2-phosphonatoglycolate(3-) + Water => glycolate + hydrogenphosphate in the cytosol. Phosphoglycolate Phosphatase (EC 3.1.3.18), encoded by SPUL_RS19920.
- L-tartrate => Water + Oxaloacetate in the cytosol. L(+)-tartrate dehydratase (EC 4.2.1.32), encoded by SPUL_RS16265 or (SPUL_RS10720 or SPUL_RS16270 or SPUL_RS23665).

Subsystem: Glyoxylate and dicarboxylate metabolism